Valine, leucine and isoleucine degradation in an organism or community that the file does not name
Subsystem of allOutput (diCenzo-GC/S_meliloti_pSymA_swapping), a genome-scale metabolic model of an organism or community that the file does not name. It holds 25 reactions and 25 genes.
The model file names no subsystems; reactions are grouped by the subsystem or pathway that their identifiers have in BiGG, VMH, KEGG or MetaCyc, so a group may be only a fragment of its pathway.

1. (S)-3-Hydroxyisobutyryl-CoA hydro-lyase (rxn02949_c0), EC 4.2.1.17
   H2O + Methacrylyl-CoA <-> (S)-3-Hydroxyisobutyryl-CoA  (cytosol)
   Genes: smb21633 or smc01806 or smc01669 or smc00976

2. (S)-3-Hydroxyisobutyryl-CoA hydrolase (rxn03433_c0), EC 3.1.2.4
   H2O + (S)-3-Hydroxyisobutyryl-CoA -> H+ + CoA + 3-Hydroxyisobutyrate  (cytosol)
   Genes: smb20752

3. (2S,3S)-3-hydroxy-2-methylbutanoyl-CoA:NAD+ oxidoreductase (rxn02933_c0), EC 1.1.1.178, 1.1.1.35
   NAD + 2-methyl-3-hydroxy-butyryl-CoA <-> H+ + NADH + 2-Methylacetoacetyl-CoA  (cytosol)
   Genes: (smc01638 or smc02227) and smc02227

4. Propanoyl-CoA:acetyl-CoA C-acyltransferase (rxn00676_c0), EC 2.3.1.16, 2.3.1.9
   Acetyl-CoA + Propionyl-CoA <-> CoA + 2-Methylacetoacetyl-CoA  (cytosol)
   Genes: smc00262 or smc02228 or smc00966

5. L-Leucine:2-oxoglutarate aminotransferase (rxn00806_c0), EC 2.6.1.42, 2.6.1.6, 2.6.1.67
   2-Oxoglutarate + L-Leucine <-> L-Glutamate + 4MOP  (cytosol)
   Genes: smc00042 or smc02896

6. L-Isoleucine:2-oxoglutarate aminotransferase (rxn01575_c0), EC 2.6.1.42
   2-Oxoglutarate + L-Isoleucine <-> L-Glutamate + 3MOP  (cytosol)
   Genes: smc00042 or smc02896

7. L-Valine:2-oxoglutarate aminotransferase (rxn00903_c0), EC 2.6.1.42, 2.6.1.6
   L-Valine + 2-Oxoglutarate <-> 3-Methyl-2-oxobutanoate + L-Glutamate  (cytosol)
   Genes: smc00042 or smc02896

8. rxn07430 (rxn07430_c0), EC 1.2.4.4
   H+ + 3-Methyl-2-oxobutanoate + TPP -> CO2 + 2-Methyl-1-hydroxypropyl-TPP  (cytosol)
   Genes: smc03201

9. rxn07431 (rxn07431_c0), EC 1.2.4.4
   2-Methyl-1-hydroxypropyl-TPP + Lipoamide <-> TPP + S-(2-Methylpropionyl)-dihydrolipoamide  (cytosol)
   Genes: smc03201

10. rxn07435 (rxn07435_c0), EC 1.2.4.4
   Lipoamide + 2-Methyl-1-hydroxybutyl-TPP <-> TPP + S-(2-Methylbutanoyl)-dihydrolipoamide-E  (cytosol)
   Genes: smc03201

11. rxn07434 (rxn07434_c0), EC 1.2.4.4
   H+ + TPP + 3MOP -> CO2 + 2-Methyl-1-hydroxybutyl-TPP  (cytosol)
   Genes: smc03201

12. rxn07432 (rxn07432_c0), EC 1.2.4.4
   H+ + 4MOP + TPP -> CO2 + 3-Methyl-1-hydroxybutyl-TPP  (cytosol)
   Genes: smc03201

13. rxn07433 (rxn07433_c0), EC 1.2.4.4
   Lipoamide + 3-Methyl-1-hydroxybutyl-TPP <-> TPP + S-(3-Methylbutanoyl)-dihydrolipoamide-E  (cytosol)
   Genes: smc03201

14. 3-methylbutanoyl-CoA:enzyme N6-(dihydrolipoyl)lysine (rxn06586_c0), EC 2.3.1.168
   Isovaleryl-CoA + Dihydrolipoamide <-> CoA + S-(3-Methylbutanoyl)-dihydrolipoamide-E  (cytosol)
   Genes: smc03203 or smb20019

15. (S)-2-methylbutanoyl-CoA:enzyme N6-(dihydrolipoyl)lysine (rxn06335_c0), EC 2.3.1.168
   Dihydrolipoamide + 2-Methylbutyryl-CoA <-> CoA + S-(2-Methylbutanoyl)-dihydrolipoamide-E  (cytosol)
   Genes: smc03203 or smb20019

16. 2-methylpropanoyl-CoA:enzyme N6-(dihydrolipoyl)lysine (rxn01925_c0), EC 2.3.1.168
   Isobutyryl-CoA + Dihydrolipoamide <-> CoA + S-(2-Methylpropionyl)-dihydrolipoamide  (cytosol)
   Genes: smc03203 or smb20019

17. 3-Methylbutanoyl-CoA:(acceptor) 2,3-oxidoreductase (rxn02866_c0), EC 1.3.8.4, 1.3.99.10, 1.3.99.3
   Isovaleryl-CoA + FAD -> Dimethylacryloyl-CoA + FADH2  (cytosol)
   Genes: smb21121

18. 3-Methylcrotonoyl-CoA:carbon-dioxide ligase (ADP-forming) (rxn02889_c0), EC 6.4.1.4
   ATP + H2CO3 + Dimethylacryloyl-CoA <-> H+ + ADP + Phosphate + 3-Methylglutaconyl-CoA  (cytosol)
   Genes: smb21124 and smb21122

19. (S)-3-Hydroxy-3-methylglutaryl-CoA hydro-lyase (rxn01504_c0), EC 4.2.1.18
   HMG-CoA <-> H2O + 3-Methylglutaconyl-CoA  (cytosol)
   Genes: smb21126

20. Propanoyl-CoA:carbon-dioxide ligase (ADP-forming) (rxn01355_c0), EC 6.4.1.3
   ATP + H2CO3 + Propionyl-CoA -> H+ + ADP + Phosphate + D-methylmalonyl-CoA  (cytosol)
   Genes: smb20755 and smb20756

21. 2 Methyl 3 oxopropanoyl CoA 2 epimerase (rxn01996_c0), EC 5.1.99.1
   L-methylmalonyl-CoA <-> D-methylmalonyl-CoA  (cytosol)
   Genes: smc01930

22. 2 Methyl 3 oxopropanoyl CoA CoA carbonylmutase (rxn00602_c0), EC 5.4.99.2
   L-methylmalonyl-CoA <-> Succinyl-CoA  (cytosol)
   Genes: smb20757

23. L-Alanine:3-oxopropanoate aminotransferase (rxn02925_c0), EC 2.6.1.18
   L-Alanine + 3-Oxo-2-methylpropanoate <-> Pyruvate + L-3-Amino-isobutyrate  (cytosol)
   Genes: smc04388 or smc01534

24. L-Alanine:3-oxopropanoate aminotransferase (rxn02925b_c0), EC 2.6.1.18
   L-Alanine + 3-Oxo-2-methylpropanoate <-> Pyruvate + 3-Aminoisobutanoate  (cytosol)
   Genes: smc04388 or smc01534

25. (2S,3S)-3-Hydroxy-2-methylbutanoyl-CoA hydro-liase (rxn02934_c0), EC 4.2.1.17
   2-methyl-3-hydroxy-butyryl-CoA <-> H2O + Tiglyl-CoA  (cytosol)
   Genes: smb20752